A KEGG organism pathway
Organism: Mesoplasma melaleucae (Prokaryotes > Bacteria > Mycoplasmatota > Mesoplasma)
The steps and any description are KEGG's general ones. This genome's genes are matched to them by orthology.
Only part of this genome's gene assignments is listed here.

Reaction sequence 1
1) Glycerone phosphate <=> D-Glyceraldehyde 3-phosphate. D-Glyceraldehyde 3-phosphate <=> Glycerone phosphate (R01015, EC 5.3.1.1). Catalysed by triosephosphate isomerase (TIM): tpiA (EMELA_v1c07040).
2) D-Glyceraldehyde 3-phosphate <=> 3-Phospho-D-glyceroyl phosphate. D-Glyceraldehyde 3-phosphate + Orthophosphate + NAD+ <=> 3-Phospho-D-glyceroyl phosphate + NADH + H+ (R01061, EC 1.2.1.12). Catalysed by glyceraldehyde 3-phosphate dehydrogenase (phosphorylating): gap (EMELA_v1c07820).
3) 3-Phospho-D-glyceroyl phosphate <=> 3-Phospho-D-glycerate. ATP + 3-Phospho-D-glycerate <=> ADP + 3-Phospho-D-glyceroyl phosphate (R01512, EC 2.7.2.3). Catalysed by phosphoglycerate kinase: pgk (EMELA_v1c07810).
4) 3-Phospho-D-glycerate <=> 2-Phospho-D-glycerate. 2-Phospho-D-glycerate <=> 3-Phospho-D-glycerate (R01518, EC 5.4.2.12). Catalysed by 2,3-bisphosphoglycerate-independent phosphoglycerate mutase: gpm (EMELA_v1c07020).
5) 2-Phospho-D-glycerate <=> Phosphoenolpyruvate. 2-Phospho-D-glycerate <=> Phosphoenolpyruvate + H2O (R00658, EC 4.2.1.11). Catalysed by enolase 1/2/3: eno (EMELA_v1c06620).
6) Phosphoenolpyruvate <=> Pyruvate. ATP + Pyruvate <=> ADP + Phosphoenolpyruvate (R00200, EC 2.7.1.40). Catalysed by pyruvate kinase: pyk (EMELA_v1c02020).

Reaction sequence 2
1) Acetyl-CoA <=> Acetyl phosphate. Acetyl-CoA + Orthophosphate <=> CoA + Acetyl phosphate (R00230, EC 2.3.1.8). Catalysed by phosphate acetyltransferase: eutD (EMELA_v1c00580).
2) Acetyl phosphate <=> Acetate. ATP + Acetate <=> ADP + Acetyl phosphate (R00315, EC 2.7.2.1). Catalysed by acetate kinase: ackA (EMELA_v1c00590).

Reaction sequence 3 (genes listed for only part of it)
1) alpha-D-Glucose <=> alpha-D-Glucose 6-phosphate. Reaction R01786 or R02189 or R09085.
2) alpha-D-Glucose 6-phosphate <=> D-Fructose 6-phosphate (R13199, EC 5.3.1.9). Catalysed by glucose-6-phosphate isomerase: pgi (EMELA_v1c02730).
3) D-Fructose 6-phosphate <=> D-Fructose 1,6-bisphosphate. ATP + D-Fructose 6-phosphate <=> ADP + D-Fructose 1,6-bisphosphate (R00756, EC 2.7.1.11). Catalysed by 6-phosphofructokinase 1: pfkA (EMELA_v1c02010).
4) D-Fructose 1,6-bisphosphate <=> Glycerone phosphate + D-Glyceraldehyde 3-phosphate (R01068, EC 4.1.2.13). Catalysed by fructose-bisphosphate aldolase, class II: fbaA (EMELA_v1c08640).
5) Glycerone phosphate <=> D-Glyceraldehyde 3-phosphate. Reaction R01015 (tpiA), as in step 1 of reaction sequence 1.
6) D-Glyceraldehyde 3-phosphate <=> 3-Phospho-D-glyceroyl phosphate. Reaction R01061 (gap), as in step 2 of reaction sequence 1.
7) 3-Phospho-D-glyceroyl phosphate <=> 3-Phospho-D-glycerate. Reaction R01512 (pgk), as in step 3 of reaction sequence 1.
8) 3-Phospho-D-glycerate <=> 2-Phospho-D-glycerate. Reaction R01518 (gpm), as in step 4 of reaction sequence 1.
9) 2-Phospho-D-glycerate <=> Phosphoenolpyruvate. Reaction R00658 (eno), as in step 5 of reaction sequence 1.
10) Phosphoenolpyruvate <=> Pyruvate. Reaction R00200 (pyk), as in step 6 of reaction sequence 1.

Reaction sequence 4 (genes listed for only part of it)
1) CO2 + D-Ribulose 1,5-bisphosphate <=> 3-Phospho-D-glycerate. Reaction R00024.
2) 3-Phospho-D-glycerate <=> 3-Phospho-D-glyceroyl phosphate. Reaction R01512 (pgk), as in step 3 of reaction sequence 1.
3) 3-Phospho-D-glyceroyl phosphate <=> D-Glyceraldehyde 3-phosphate. Reaction R01061 (gap), as in step 2 of reaction sequence 1.
4) D-Glyceraldehyde 3-phosphate <=> Glycerone phosphate. Reaction R01015 (tpiA), as in step 1 of reaction sequence 1.
5) D-Glyceraldehyde 3-phosphate + Glycerone phosphate <=> D-Fructose 1,6-bisphosphate. Reaction R01068 (fbaA), as in step 4 of reaction sequence 3.
6) D-Fructose 1,6-bisphosphate <=> D-Fructose 6-phosphate. Reaction R00762.
7) D-Fructose 6-phosphate + D-Glyceraldehyde 3-phosphate <=> D-Erythrose 4-phosphate + D-Xylulose 5-phosphate (R01067, EC 2.2.1.1). Catalysed by transketolase: tkt (EMELA_v1c04890).
8) D-Erythrose 4-phosphate + Glycerone phosphate <=> Sedoheptulose 1,7-bisphosphate. Sedoheptulose 1,7-bisphosphate <=> Glycerone phosphate + D-Erythrose 4-phosphate (R01829, EC 4.1.2.13). Catalysed by fructose-bisphosphate aldolase, class II: fbaA.
9) From the product of step 7: D-Erythrose 4-phosphate + D-Fructose 6-phosphate <=> Sedoheptulose 7-phosphate + D-Glyceraldehyde 3-phosphate. Reaction R08575.
10) From the product of step 8: Sedoheptulose 1,7-bisphosphate <=> Sedoheptulose 7-phosphate. Reaction R01845.
11) Sedoheptulose 7-phosphate + D-Glyceraldehyde 3-phosphate <=> D-Ribose 5-phosphate + D-Xylulose 5-phosphate (R01641, EC 2.2.1.1). Catalysed by transketolase: tkt.
12) D-Ribose 5-phosphate <=> D-Ribulose 5-phosphate (R01056, EC 5.3.1.6). Catalysed by ribose 5-phosphate isomerase B: rpiB (EMELA_v1c01290).
13) From the product of step 11: D-Xylulose 5-phosphate <=> D-Ribulose 5-phosphate. D-Ribulose 5-phosphate <=> D-Xylulose 5-phosphate (R01529, EC 5.1.3.1). Catalysed by ribulose-phosphate 3-epimerase: rpe (EMELA_v1c03010).
14) D-Ribulose 5-phosphate <=> D-Ribulose 1,5-bisphosphate. Reaction R01523.

Reaction sequence 5 (genes listed for only part of it)
1) ADP <=> dADP. dADP + Thioredoxin disulfide + H2O <=> Thioredoxin + ADP (R02017, EC 1.17.4.1). Catalysed by ribonucleoside-diphosphate reductase alpha chain: nrdE (EMELA_v1c07320); ribonucleoside-diphosphate reductase beta chain: nrdF (EMELA_v1c07340).
2) dADP <=> dATP. Reaction R01137.
3) New starting compound: GDP <=> dGDP. dGDP + Thioredoxin disulfide + H2O <=> GDP + Thioredoxin (R02019, EC 1.17.4.1). Catalysed by ribonucleoside-diphosphate reductase alpha chain: nrdE; ribonucleoside-diphosphate reductase beta chain: nrdF.
4) dGDP <=> dGTP. Reaction R01857.
5) New starting compound: CDP <=> dCDP. dCDP + Thioredoxin disulfide + H2O <=> Thioredoxin + CDP (R02024, EC 1.17.4.1). Catalysed by ribonucleoside-diphosphate reductase alpha chain: nrdE; ribonucleoside-diphosphate reductase beta chain: nrdF.
6) dCDP <=> dCTP. Reaction R02326.
7) New starting compound: UDP <=> dUDP. dUDP + Thioredoxin disulfide + H2O <=> Thioredoxin + UDP (R02018, EC 1.17.4.1). Catalysed by ribonucleoside-diphosphate reductase alpha chain: nrdE; ribonucleoside-diphosphate reductase beta chain: nrdF.
8) dUDP <=> dUTP. Reaction R02331.

Reaction sequence 6 (genes listed for only part of it)
1) IMP <=> N6-(1,2-Dicarboxyethyl)-AMP. GTP + IMP + L-Aspartate <=> GDP + Orthophosphate + N6-(1,2-Dicarboxyethyl)-AMP (R01135, EC 6.3.4.4). Catalysed by adenylosuccinate synthase: purA (EMELA_v1c00980).
2) N6-(1,2-Dicarboxyethyl)-AMP <=> AMP. N6-(1,2-Dicarboxyethyl)-AMP <=> Fumarate + AMP (R01083, EC 4.3.2.2). Catalysed by adenylosuccinate lyase: purB (EMELA_v1c00990).
3) AMP <=> ADP. ATP + AMP <=> 2 ADP (R00127, EC 2.7.4.3). Catalysed by adenylate kinase: adk (EMELA_v1c01700).
4) ADP <=> ATP. Reaction R00331.

Reaction sequence 7 (genes listed for only part of it)
1) UMP <=> UDP. ATP + UMP <=> ADP + UDP (R00158, EC 2.7.4.22). Catalysed by uridylate kinase: pyrH (EMELA_v1c07620).
2) UDP <=> UTP. Reaction R00156.
3) UTP <=> CTP. ATP + UTP + Ammonia <=> ADP + Orthophosphate + CTP (R00571, EC 6.3.4.2). Catalysed by CTP synthase: pyrG (EMELA_v1c08660). Alternatively: ATP + UTP + L-Glutamine + H2O <=> ADP + Orthophosphate + CTP + L-Glutamate (R00573, EC 6.3.4.2). Catalysed by CTP synthase: pyrG.
4) CTP <=> CDP. Reaction R00570.

Reaction sequence 8 (genes listed for only part of it)
1) Tetrahydrofolate <=> 5,10-Methylenetetrahydrofolate. 5,10-Methylenetetrahydrofolate + Glycine + H2O <=> Tetrahydrofolate + L-Serine (R00945, EC 2.1.2.1). Catalysed by glycine hydroxymethyltransferase: glyA (EMELA_v1c01300).
2) 5,10-Methylenetetrahydrofolate <=> 5,10-Methenyltetrahydrofolate. 5,10-Methylenetetrahydrofolate + NADP+ <=> 5,10-Methenyltetrahydrofolate + NADPH (R01220, EC 1.5.1.5). Catalysed by methylenetetrahydrofolate dehydrogenase (NADP+) / methenyltetrahydrofolate cyclohydrolase: folD (EMELA_v1c01950).
3) 5,10-Methenyltetrahydrofolate <=> 10-Formyltetrahydrofolate. 5,10-Methenyltetrahydrofolate + H2O <=> 10-Formyltetrahydrofolate + H+ (R01655, EC 3.5.4.9). Catalysed by methylenetetrahydrofolate dehydrogenase (NADP+) / methenyltetrahydrofolate cyclohydrolase: folD.
4) 10-Formyltetrahydrofolate <=> Tetrahydrofolate. Reaction R00943.

Reaction sequence 9 (genes listed for only part of it)
1) UDP <=> dUDP. Reaction R02018 (nrdE, nrdF), as in step 7 of reaction sequence 5.
2) dUDP <=> dUTP. Reaction R02331.
3) dUTP <=> dUMP. Reaction R02100.
4) dUMP <=> dTMP. dUMP + 5,10-Methylenetetrahydrofolate <=> Dihydrofolate + dTMP (R02101, EC 2.1.1.45). Catalysed by thymidylate synthase: thyA (EMELA_v1c05720).
5) dTMP <=> dTDP. ATP + dTMP <=> ADP + dTDP (R02094, EC 2.7.4.9). Catalysed by dTMP kinase: tmk (EMELA_v1c08940).
6) dTDP <=> dTTP. Reaction R02093.

Further reactions
  Dihydropteroate <=> Dihydrofolate. ATP + Dihydropteroate + L-Glutamate <=> ADP + Orthophosphate + Dihydrofolate (R02237, EC 6.3.2.12, 6.3.2.17). Catalysed by dihydrofolate synthase / folylpolyglutamate synthase: folC (EMELA_v1c00840).
  Dihydrofolate <=> Tetrahydrofolate. Tetrahydrofolate + NAD+ <=> Dihydrofolate + NADH + H+ (R00936, EC 1.5.1.3). Catalysed by dihydrofolate reductase: dfrA (EMELA_v1c05330).
  Dihydrofolate <=> Tetrahydrofolate. Tetrahydrofolate + NADP+ <=> Dihydrofolate + NADPH + H+ (R00939, EC 1.5.1.3). Catalysed by dihydrofolate reductase: dfrA.
  L-Methionine <=> S-Adenosyl-L-methionine. Orthophosphate + Diphosphate + S-Adenosyl-L-methionine <=> ATP + L-Methionine + H2O (R00177, EC 2.5.1.6). Catalysed by S-adenosylmethionine synthetase: metK (EMELA_v1c02840).
  5'-Methylthioadenosine <=> 5-Methylthio-D-ribose. 5'-Methylthioadenosine + H2O <=> Adenine + 5-Methylthio-D-ribose (R01401, EC 3.2.2.9). Catalysed by adenosylhomocysteine nucleosidase: mtn (EMELA_v1c05230).
  1-(5'-Phosphoribosyl)-5-amino-4-(N-succinocarboxamide)-imidazole <=> 1-(5'-Phosphoribosyl)-5-amino-4-imidazolecarboxamide. 1-(5'-Phosphoribosyl)-5-amino-4-(N-succinocarboxamide)-imidazole <=> Fumarate + 1-(5'-Phosphoribosyl)-5-amino-4-imidazolecarboxamide (R04559, EC 4.3.2.2). Catalysed by adenylosuccinate lyase: purB.
  alpha-D-Glucose 6-phosphate <=> beta-D-Glucose 6-phosphate (R02739, EC 5.3.1.9). Catalysed by glucose-6-phosphate isomerase: pgi.
  L-Glutamate <=> L-Glutamyl-tRNA(Glu). tRNA(Glu) + L-Glutamate + ATP <=> L-Glutamyl-tRNA(Glu) + Diphosphate + AMP (R05578, EC 6.1.1.24). Catalysed by nondiscriminating glutamyl-tRNA synthetase: gltX (EMELA_v1c08690).
  Glycine <=> Ammonia. Glycine + Tetrahydrofolate + NAD+ <=> 5,10-Methylenetetrahydrofolate + Ammonia + CO2 + NADH + H+ (R01221, EC 1.4.1.27). Catalysed by dihydrolipoyl dehydrogenase: pdhD (EMELA_v1c00570).
  Guanosine <=> alpha-D-Ribose 1-phosphate. Guanosine + Orthophosphate <=> Guanine + alpha-D-Ribose 1-phosphate (R02147, EC 2.4.2.1). Catalysed by purine-nucleoside phosphorylase: deoD (EMELA_v1c08830).
  5-Amino-6-(5'-phospho-D-ribitylamino)uracil <=> 5-Amino-6-(1-D-ribitylamino)uracil. 5-Amino-6-(5'-phospho-D-ribitylamino)uracil + H2O <=> 5-Amino-6-(1-D-ribitylamino)uracil + Orthophosphate (R07280, EC 3.1.3.104). Catalysed by 5-amino-6-(5-phospho-D-ribitylamino)uracil phosphatase: had (EMELA_v1c07150), yitU (EMELA_v1c08320).
  Riboflavin <=> FMN. ATP + Riboflavin <=> ADP + FMN (R00549, EC 2.7.1.26). Catalysed by riboflavin kinase / FMN adenylyltransferase: ribC (EMELA_v1c03990), ribC_ribF (EMELA_v1c04780).
  FMN <=> FAD. ATP + FMN <=> Diphosphate + FAD (R00161, EC 2.7.7.2). Catalysed by riboflavin kinase / FMN adenylyltransferase: ribC, ribC_ribF.
  Adenylyl-[sulfur-carrier protein] <=> Thiocarboxy-[sulfur-carrier protein]. [Enzyme]-S-sulfanylcysteine + Adenylyl-[sulfur-carrier protein] + Reduced acceptor <=> AMP + Thiocarboxy-[sulfur-carrier protein] + [Enzyme]-cysteine + Acceptor (R07461, EC 2.8.1.4). Catalysed by tRNA uracil 4-sulfurtransferase: thiI (EMELA_v1c07880).
  Nicotinate D-ribonucleotide <=> Deamino-NAD+. ATP + Nicotinate D-ribonucleotide <=> Diphosphate + Deamino-NAD+ (R03005, EC 2.7.7.18). Catalysed by nicotinate-nucleotide adenylyltransferase: nadD (EMELA_v1c05240).
  Deamino-NAD+ <=> NAD+. ATP + Deamino-NAD+ + Ammonia <=> AMP + Diphosphate + NAD+ (R00189, EC 6.3.1.5). Catalysed by NAD+ synthase: nadE (EMELA_v1c07210).
  Enzyme N6-(dihydrolipoyl)lysine <=> Enzyme N6-(lipoyl)lysine. Enzyme N6-(dihydrolipoyl)lysine + NAD+ <=> Enzyme N6-(lipoyl)lysine + NADH + H+ (R07618, EC 1.8.1.4). Catalysed by dihydrolipoyl dehydrogenase: pdhD.
  2-Dehydro-3-deoxy-6-phospho-D-gluconate <=> D-Glyceraldehyde 3-phosphate + Pyruvate (R05605, EC 4.1.2.14). Catalysed by 2-dehydro-3-deoxyphosphogluconate aldolase / (4S)-4-hydroxy-2-oxoglutarate aldolase: eda (EMELA_v1c00460).
  D-Glyceraldehyde 3-phosphate <=> 3-Phospho-D-glycerate. D-Glyceraldehyde 3-phosphate + NADP+ + H2O <=> 3-Phospho-D-glycerate + NADPH + H+ (R01058, EC 1.2.1.9). Catalysed by glyceraldehyde-3-phosphate dehydrogenase (NADP+): gapN (EMELA_v1c02700).
  Inosine <=> Hypoxanthine. Inosine + Orthophosphate <=> Hypoxanthine + alpha-D-Ribose 1-phosphate (R01863, EC 2.4.2.1). Catalysed by purine-nucleoside phosphorylase: deoD.
  Thiamin monophosphate <=> Thiamine. Thiamin monophosphate + H2O <=> Thiamine + Orthophosphate (R02135, EC 3.1.3.100). Catalysed by ribosome biogenesis GTPase / thiamine phosphate phosphatase: engC (EMELA_v1c03020).
  Thiamine <=> Thiamin diphosphate. ATP + Thiamine <=> AMP + Thiamin diphosphate (R00619, EC 2.7.6.2). Catalysed by thiamine pyrophosphokinase: thiN (EMELA_v1c03000).
  S-Adenosyl-L-homocysteine <=> S-Ribosyl-L-homocysteine. S-Adenosyl-L-homocysteine + H2O <=> S-Ribosyl-L-homocysteine + Adenine (R00194, EC 3.2.2.9). Catalysed by adenosylhomocysteine nucleosidase: mtn.
  Dephospho-CoA <=> CoA. ATP + Dephospho-CoA <=> ADP + CoA (R00130, EC 2.7.1.24). Catalysed by dephospho-CoA kinase: coaE (EMELA_v1c03950).
  GMP <=> GDP. ATP + GMP <=> ADP + GDP (R00332, EC 2.7.4.8). Catalysed by guanylate kinase: gmk (EMELA_v1c03280).
  (S)-1-Pyrroline-5-carboxylate <=> L-Proline. L-Proline + NADP+ <=> (S)-1-Pyrroline-5-carboxylate + NADPH + H+ (R01251, EC 1.5.1.2). Catalysed by pyrroline-5-carboxylate reductase: proC (EMELA_v1c00600).
  Dihydrolipoylprotein <=> Lipoylprotein. Dihydrolipoylprotein + NAD+ <=> Lipoylprotein + NADH + H+ (R03815, EC 1.8.1.4). Catalysed by dihydrolipoyl dehydrogenase: pdhD.
  1-Acyl-sn-glycerol 3-phosphate <=> Phosphatidate. Phosphatidate + CoA <=> 1-Acyl-sn-glycerol 3-phosphate + Acyl-CoA (R02241, EC 2.3.1.51). Catalysed by 1-acyl-sn-glycerol-3-phosphate acyltransferase: plsC (EMELA_v1c05320).
  (S)-1-Pyrroline-5-carboxylate <=> L-Proline. L-Proline + NAD+ <=> (S)-1-Pyrroline-5-carboxylate + NADH + H+ (R01248, EC 1.5.1.2). Catalysed by pyrroline-5-carboxylate reductase: proC.
  alpha-D-Glucose 6-phosphate <=> D-Glucose 1-phosphate. D-Glucose 1-phosphate <=> alpha-D-Glucose 6-phosphate (R00959, EC 5.4.2.2). Catalysed by phosphoglucomutase: manB (EMELA_v1c01460).
  Phosphatidate <=> CDP-diacylglycerol. CTP + Phosphatidate <=> Diphosphate + CDP-diacylglycerol (R01799, EC 2.7.7.41). Catalysed by phosphatidate cytidylyltransferase: cdsA (EMELA_v1c04020).
  D-Glucose 1-phosphate <=> D-Glucose 6-phosphate (R08639, EC 5.4.2.2). Catalysed by phosphoglucomutase: manB.
  D-Ribose 5-phosphate <=> 5-Phospho-alpha-D-ribose 1-diphosphate. ATP + D-Ribose 5-phosphate <=> AMP + 5-Phospho-alpha-D-ribose 1-diphosphate (R01049, EC 2.7.6.1). Catalysed by ribose-phosphate pyrophosphokinase: prsA (EMELA_v1c01000).
  2-Oxoadipate <=> Glutaryl-CoA. 2-Oxoadipate + CoA + NAD+ <=> Glutaryl-CoA + CO2 + NADH + H+ (R01933, EC 1.2.1.-). Catalysed by dihydrolipoyl dehydrogenase: pdhD.
  Octanoic acid <=> [Lipoyl-carrier protein E2]-N6-octanoyl-L-lysine. ATP + Octanoic acid + Lipoyl-carrier protein E2 <=> [Lipoyl-carrier protein E2]-N6-octanoyl-L-lysine + AMP + Diphosphate (R12429, EC 6.3.1.20). Catalysed by lipoate---protein ligase: lplA (EMELA_v1c00530).
  CoA <=> Acyl-carrier protein. CoA + Apo-[acyl-carrier protein] <=> Adenosine 3',5'-bisphosphate + Acyl-carrier protein (R01625, EC 2.7.8.7). Catalysed by holo-[acyl-carrier protein] synthase: acpS (EMELA_v1c05340).
  Propanoyl-CoA <=> Propanoyl phosphate. Propanoyl-CoA + Orthophosphate <=> Propanoyl phosphate + CoA (R00921, EC 2.3.1.8). Catalysed by phosphate acetyltransferase: eutD.
  Pyruvate <=> Acetyl-CoA. Pyruvate + CoA + NAD+ <=> Acetyl-CoA + CO2 + NADH + H+ (R00209, EC 1.2.1.104). Catalysed by pyruvate dehydrogenase E1 component subunit alpha: pdhA (EMELA_v1c00540); pyruvate dehydrogenase E1 component subunit beta: pdhB (EMELA_v1c00550); dihydrolipoyl dehydrogenase: pdhD; pyruvate dehydrogenase E2 component (dihydrolipoyllysine-residue acetyltransferase): pdhC (EMELA_v1c00560).
  Pyruvate <=> (S)-Lactate. (S)-Lactate + NAD+ <=> Pyruvate + NADH + H+ (R00703, EC 1.1.1.27). Catalysed by L-lactate dehydrogenase: ldh (EMELA_v1c08170).
  Phosphoenolpyruvate <=> Pyruvate. Nucleoside triphosphate + Pyruvate <=> NDP + Phosphoenolpyruvate (R02320, EC 2.7.1.40). Catalysed by pyruvate kinase: pyk.
  2-Oxoglutarate <=> Succinyl-CoA. 2-Oxoglutarate + CoA + NAD+ <=> Succinyl-CoA + CO2 + NADH + H+ (R08549, EC 1.2.1.105). Catalysed by dihydrolipoyl dehydrogenase: pdhD.
  GTP <=> Guanosine 3'-diphosphate 5'-triphosphate. ATP + GTP <=> AMP + Guanosine 3'-diphosphate 5'-triphosphate (R00429, EC 2.7.6.5). Catalysed by GTP diphosphokinase / guanosine-3',5'-bis(diphosphate) 3'-diphosphatase: relA (EMELA_v1c03930).
  Guanosine 3',5'-bis(diphosphate) <=> GDP. Guanosine 3',5'-bis(diphosphate) + H2O <=> GDP + Diphosphate (R00336, EC 3.1.7.2). Catalysed by GTP diphosphokinase / guanosine-3',5'-bis(diphosphate) 3'-diphosphatase: relA.
  GDP <=> GTP. GTP + Pyruvate <=> GDP + Phosphoenolpyruvate (R00430, EC 2.7.1.40). Catalysed by pyruvate kinase: pyk.
  Guanine <=> GMP. GMP + Diphosphate <=> Guanine + 5-Phospho-alpha-D-ribose 1-diphosphate (R01229, EC 2.4.2.8). Catalysed by hypoxanthine phosphoribosyltransferase: hprT (EMELA_v1c06530).
  Xanthine <=> Xanthosine 5'-phosphate. Xanthosine 5'-phosphate + Diphosphate <=> Xanthine + 5-Phospho-alpha-D-ribose 1-diphosphate (R02142, EC 2.4.2.8). Catalysed by hypoxanthine phosphoribosyltransferase: hprT.
  Xanthosine <=> Xanthine. Xanthosine + Orthophosphate <=> Xanthine + alpha-D-Ribose 1-phosphate (R02297, EC 2.4.2.1). Catalysed by purine-nucleoside phosphorylase: deoD.
  dGTP <=> dGMP. dGTP + H2O <=> dGMP + Diphosphate (R01855, EC 3.6.1.-). Catalysed by XTP/dITP diphosphohydrolase: rdgB (EMELA_v1c05260).
  Deoxyguanosine <=> Guanine. Deoxyguanosine + Orthophosphate <=> Guanine + 2-Deoxy-D-ribose 1-phosphate (R01969, EC 2.4.2.1). Catalysed by purine-nucleoside phosphorylase: deoD.
  Dihydrofolate <=> Folate. Dihydrofolate + NAD+ <=> Folate + NADH + H+ (R02235, EC 1.5.1.3). Catalysed by dihydrofolate reductase: dfrA.
  Folate <=> Tetrahydrofolate. Tetrahydrofolate + 2 NAD+ <=> Folate + 2 NADH + 2 H+ (R00937, EC 1.5.1.3). Catalysed by dihydrofolate reductase: dfrA.
  Folinic acid <=> 5,10-Methenyltetrahydrofolate. ATP + Folinic acid + H+ <=> ADP + Orthophosphate + 5,10-Methenyltetrahydrofolate (R02301, EC 6.3.3.2). Catalysed by 5-formyltetrahydrofolate cyclo-ligase: EMELA_v1c02740.
  Tetrahydrofolate <=> 10-Formyltetrahydrofolate. L-Methionyl-tRNA + 10-Formyltetrahydrofolate <=> Tetrahydrofolate + N-Formylmethionyl-tRNA (R03940, EC 2.1.2.9). Catalysed by methionyl-tRNA formyltransferase: fmt (EMELA_v1c05590).
  Folate <=> Tetrahydrofolate. Tetrahydrofolate + 2 NADP+ <=> Folate + 2 NADPH + 2 H+ (R00940, EC 1.5.1.3). Catalysed by dihydrofolate reductase: dfrA.
  Dihydrofolate <=> Folate. Dihydrofolate + NADP+ <=> Folate + NADPH + H+ (R02236, EC 1.5.1.3). Catalysed by dihydrofolate reductase: dfrA.
  Adenosine <=> Adenine. Adenosine + Orthophosphate <=> Adenine + alpha-D-Ribose 1-phosphate (R01561, EC 2.4.2.1). Catalysed by purine-nucleoside phosphorylase: deoD.
  AMP <=> Adenine. AMP + Diphosphate <=> Adenine + 5-Phospho-alpha-D-ribose 1-diphosphate (R00190, EC 2.4.2.7). Catalysed by adenine phosphoribosyltransferase: apt (EMELA_v1c03910).
  dATP <=> dADP. dATP + Pyruvate <=> dADP + Phosphoenolpyruvate (R01138, EC 2.7.1.40). Catalysed by pyruvate kinase: pyk.
  dADP <=> dAMP. ATP + dAMP <=> ADP + dADP (R01547, EC 2.7.4.3). Catalysed by adenylate kinase: adk.
  Deoxyadenosine <=> Adenine. Deoxyadenosine + Orthophosphate <=> Adenine + 2-Deoxy-D-ribose 1-phosphate (R02557, EC 2.4.2.1). Catalysed by purine-nucleoside phosphorylase: deoD.
  dAMP <=> Deoxyadenosine. ATP + Deoxyadenosine <=> ADP + dAMP (R02089, EC 2.7.1.76). Catalysed by deoxyadenosine/deoxycytidine kinase: dck (EMELA_v1c07530).
  1-(5'-Phosphoribosyl)-5-amino-4-imidazolecarboxamide <=> 5-Amino-4-imidazolecarboxyamide. 1-(5'-Phosphoribosyl)-5-amino-4-imidazolecarboxamide + Diphosphate <=> 5-Amino-4-imidazolecarboxyamide + 5-Phospho-alpha-D-ribose 1-diphosphate (R04378, EC 2.4.2.7). Catalysed by adenine phosphoribosyltransferase: apt.
  Hypoxanthine <=> Deoxyinosine. Deoxyinosine + Orthophosphate <=> Hypoxanthine + 2-Deoxy-D-ribose 1-phosphate (R02748, EC 2.4.2.1). Catalysed by purine-nucleoside phosphorylase: deoD.
  IMP <=> Hypoxanthine. IMP + Diphosphate <=> Hypoxanthine + 5-Phospho-alpha-D-ribose 1-diphosphate (R01132, EC 2.4.2.8). Catalysed by hypoxanthine phosphoribosyltransferase: hprT.
  IMP <=> GMP. IMP + Ammonia + NADP+ <=> GMP + NADPH + H+ (R01134, EC 1.7.1.7). Catalysed by GMP reductase: guaC (EMELA_v1c01990).
  D-Fructose 1-phosphate <=> Glycerone phosphate. D-Fructose 1-phosphate <=> Glycerone phosphate + D-Glyceraldehyde (R02568, EC 4.1.2.13). Catalysed by fructose-bisphosphate aldolase, class II: fbaA.
  D-Fructose 1-phosphate <=> D-Fructose 1,6-bisphosphate. ATP + D-Fructose 1-phosphate <=> ADP + D-Fructose 1,6-bisphosphate (R13203, EC 2.7.1.56). Catalysed by 1-phosphofructokinase: fruK (EMELA_v1c03440).
  D-Fructose <=> D-Fructose 1-phosphate. Protein N(pi)-phospho-L-histidine + D-Fructose <=> Protein histidine + D-Fructose 1-phosphate (R03232, EC 2.7.1.202). Catalysed by fructose PTS system EIIBC or EIIC component: fruA (EMELA_v1c03430).
  alpha-D-Glucose 6-phosphate <=> alpha-D-Glucose. Protein N(pi)-phospho-L-histidine + D-Glucose <=> Protein histidine + alpha-D-Glucose 6-phosphate (R02738, EC 2.7.1.199). Catalysed by sugar PTS system EIIA component: crr (EMELA_v1c03360); glucose PTS system EIICB or EIICBA component: ptsG (EMELA_v1c03100).
  CMP <=> Cytidine. ATP + Cytidine <=> ADP + CMP (R00513, EC 2.7.1.48). Catalysed by uridine kinase: udk (EMELA_v1c04460).
  CMP <=> Cytidine. UTP + Cytidine <=> UDP + CMP (R00516). Catalysed by uridine kinase: udk.
  CMP <=> Cytidine. GTP + Cytidine <=> GDP + CMP (R00517, EC 2.7.1.48). Catalysed by uridine kinase: udk.
  CMP <=> Cytidine. dATP + Cytidine <=> dADP + CMP (R01548). Catalysed by uridine kinase: udk.
  CMP <=> Cytidine. dGTP + Cytidine <=> dGDP + CMP (R02091). Catalysed by uridine kinase: udk.
  CMP <=> Cytidine. dCTP + Cytidine <=> dCDP + CMP (R02371). Catalysed by uridine kinase: udk.
  CMP <=> Cytidine. dUTP + Cytidine <=> dUDP + CMP (R02372). Catalysed by uridine kinase: udk.
  CDP <=> CMP. ATP + CMP <=> ADP + CDP (R00512, EC 2.7.4.25). Catalysed by CMP/dCMP kinase: cmk (EMELA_v1c03250).
  dUDP <=> dUMP. ATP + dUMP <=> ADP + dUDP (R02098, EC 2.7.4.9). Catalysed by dTMP kinase: tmk.
  dUMP <=> dCMP. dCMP + H2O <=> dUMP + Ammonia (R01663, EC 3.5.4.12). Catalysed by dCMP deaminase: comEB (EMELA_v1c05350).
  L-Serine <=> 5,10-Methylenetetrahydromethanopterin. L-Serine + 5,6,7,8-Tetrahydromethanopterin <=> 5,10-Methylenetetrahydromethanopterin + Glycine + H2O (R09099, EC 2.1.2.1). Catalysed by glycine hydroxymethyltransferase: glyA.
  Hydroxyproline <=> L-1-Pyrroline-3-hydroxy-5-carboxylate. Hydroxyproline + NAD+ <=> L-1-Pyrroline-3-hydroxy-5-carboxylate + NADH + H+ (R03291, EC 1.5.1.2). Catalysed by pyrroline-5-carboxylate reductase: proC.
  Hydroxyproline <=> L-1-Pyrroline-3-hydroxy-5-carboxylate. Hydroxyproline + NADP+ <=> L-1-Pyrroline-3-hydroxy-5-carboxylate + NADPH + H+ (R03293, EC 1.5.1.2). Catalysed by pyrroline-5-carboxylate reductase: proC.
  alpha-D-Ribose 1-phosphate <=> D-Ribose 5-phosphate (R01057, EC 5.4.2.2). Catalysed by phosphoglucomutase: manB.
  UMP <=> Uracil. UMP + Diphosphate <=> Uracil + 5-Phospho-alpha-D-ribose 1-diphosphate (R00966, EC 2.4.2.9). Catalysed by uracil phosphoribosyltransferase: upp (EMELA_v1c01310).
  UMP <=> Uridine. UTP + Uridine <=> UDP + UMP (R00967). Catalysed by uridine kinase: udk.
  UMP <=> Uridine. GTP + Uridine <=> GDP + UMP (R00968, EC 2.7.1.48). Catalysed by uridine kinase: udk.
  UMP <=> Uridine. ITP + Uridine <=> IDP + UMP (R00970). Catalysed by uridine kinase: udk.
  UMP <=> Uridine. dGTP + Uridine <=> dGDP + UMP (R01880). Catalysed by uridine kinase: udk.
  UMP <=> Uridine. dTTP + Uridine <=> dTDP + UMP (R02097). Catalysed by uridine kinase: udk.
  UMP <=> Uridine. dCTP + Uridine <=> dCDP + UMP (R02327). Catalysed by uridine kinase: udk.
  UMP <=> Uridine. dUTP + Uridine <=> dUDP + UMP (R02332). Catalysed by uridine kinase: udk.
  Thiamin diphosphate <=> Thiamin monophosphate. Thiamin diphosphate + H2O <=> Thiamin monophosphate + Orthophosphate (R00615, EC 3.6.1.-). Catalysed by ribosome biogenesis GTPase / thiamine phosphate phosphatase: engC.
  Thiamin diphosphate <=> Thiamin triphosphate. Thiamin diphosphate + ADP <=> Thiamin triphosphate + AMP (R11319, EC 2.7.4.3). Catalysed by adenylate kinase: adk.
  Nicotinate D-ribonucleotide <=> Nicotinate. Nicotinate D-ribonucleotide + Diphosphate + ADP + Orthophosphate <=> Nicotinate + 5-Phospho-alpha-D-ribose 1-diphosphate + ATP + H2O + H+ (R01724, EC 6.3.4.21). Catalysed by nicotinate phosphoribosyltransferase: pncB (EMELA_v1c07920).
  Nicotinate <=> Nicotinamide. Nicotinamide + H2O <=> Nicotinate + Ammonia (R01268, EC 3.5.1.19). Catalysed by nicotinamidase/pyrazinamidase: pncA (EMELA_v1c04820).
  Nicotinate D-ribonucleoside <=> Nicotinate. Nicotinate D-ribonucleoside + Orthophosphate <=> Nicotinate + alpha-D-Ribose 1-phosphate + H+ (R02295, EC 2.4.2.1). Catalysed by purine-nucleoside phosphorylase: deoD.
  NAD+ <=> NADP+. ATP + NAD+ <=> ADP + NADP+ (R00104, EC 2.7.1.23). Catalysed by NAD+ kinase: ppnK (EMELA_v1c03300).
  dGDP <=> dGTP. dGTP + Pyruvate <=> dGDP + Phosphoenolpyruvate (R01858, EC 2.7.1.40). Catalysed by pyruvate kinase: pyk.
  dGDP <=> dGMP. ATP + dGMP <=> ADP + dGDP (R02090, EC 2.7.4.8). Catalysed by guanylate kinase: gmk.
  dCDP <=> dCMP. ATP + dCMP <=> ADP + dCDP (R01665, EC 2.7.4.25). Catalysed by CMP/dCMP kinase: cmk.
  Thymidine <=> dTMP. ATP + Thymidine <=> ADP + dTMP (R01567, EC 2.7.1.21). Catalysed by thymidine kinase: tdk (EMELA_v1c08600).
  Tetrahydrobiopterin <=> 7,8-Dihydrobiopterin. Tetrahydrobiopterin + NADP+ <=> 7,8-Dihydrobiopterin + NADPH + H+ (R11765, EC 1.5.1.3). Catalysed by dihydrofolate reductase: dfrA.
  Propanoate <=> Propanoyl phosphate. ATP + Propanoate <=> ADP + Propanoyl phosphate (R01353, EC 2.7.2.1). Catalysed by acetate kinase: ackA.
  D-Tagatose 6-phosphate <=> D-Tagatose 1,6-bisphosphate. D-Tagatose 6-phosphate + ATP <=> D-Tagatose 1,6-bisphosphate + ADP (R03236, EC 2.7.1.11). Catalysed by 6-phosphofructokinase 1: pfkA.
  D-Tagatose 6-phosphate <=> D-Tagatose 1,6-bisphosphate. CTP + D-Tagatose 6-phosphate <=> CDP + D-Tagatose 1,6-bisphosphate (R03237, EC 2.7.1.11). Catalysed by 6-phosphofructokinase 1: pfkA.
  D-Tagatose 6-phosphate <=> D-Tagatose 1,6-bisphosphate. UTP + D-Tagatose 6-phosphate <=> UDP + D-Tagatose 1,6-bisphosphate (R03238, EC 2.7.1.11). Catalysed by 6-phosphofructokinase 1: pfkA.
  D-Tagatose 6-phosphate <=> D-Tagatose 1,6-bisphosphate. ITP + D-Tagatose 6-phosphate <=> IDP + D-Tagatose 1,6-bisphosphate (R03239, EC 2.7.1.11). Catalysed by 6-phosphofructokinase 1: pfkA.
  sn-Glycerol 3-phosphate <=> Glycerone phosphate. sn-Glycerol 3-phosphate + NAD+ <=> Glycerone phosphate + NADH + H+ (R00842, EC 1.1.1.94). Catalysed by glycerol-3-phosphate dehydrogenase (NAD(P)+): gpsA (EMELA_v1c03230).
  sn-Glycerol 3-phosphate <=> Glycerone phosphate. sn-Glycerol 3-phosphate + NADP+ <=> Glycerone phosphate + NADPH + H+ (R00844, EC 1.1.1.94). Catalysed by glycerol-3-phosphate dehydrogenase (NAD(P)+): gpsA.
  sn-Glycerol 3-phosphate <=> 1-Acyl-sn-glycerol 3-phosphate. Acyl phosphate + sn-Glycerol 3-phosphate <=> 1-Acyl-sn-glycerol 3-phosphate + Orthophosphate (R12241, EC 2.3.1.275). Catalysed by acyl phosphate:glycerol-3-phosphate acyltransferase: plsY (EMELA_v1c04810).
  CDP-diacylglycerol <=> Phosphatidylglycerophosphate. CDP-diacylglycerol + sn-Glycerol 3-phosphate <=> CMP + Phosphatidylglycerophosphate (R01801, EC 2.7.8.5). Catalysed by CDP-diacylglycerol---glycerol-3-phosphate 3-phosphatidyltransferase: pgsA (EMELA_v1c08810).
  Cardiolipin <=> Phosphatidylglycerol. 2 Phosphatidylglycerol <=> Cardiolipin + Glycerol (R07390, EC 2.7.8.-). Catalysed by cardiolipin synthase A/B: cls (EMELA_v1c08420).
  D-Glucose 6-phosphate <=> D-Fructose 6-phosphate (R00771, EC 5.3.1.9). Catalysed by glucose-6-phosphate isomerase: pgi.
  4-Hydroxy-2-oxoglutarate <=> Glyoxylate. 4-Hydroxy-2-oxoglutarate <=> Pyruvate + Glyoxylate (R00470, EC 4.1.3.42). Catalysed by 2-dehydro-3-deoxyphosphogluconate aldolase / (4S)-4-hydroxy-2-oxoglutarate aldolase: eda.
  ITP <=> IMP. ITP + H2O <=> IMP + Diphosphate (R00720, EC 3.6.1.66). Catalysed by XTP/dITP diphosphohydrolase: rdgB.
  Deoxycytidine <=> dCMP. ATP + Deoxycytidine <=> ADP + dCMP (R01666, EC 2.7.1.74). Catalysed by deoxyadenosine/deoxycytidine kinase: dck.
  Nicotinamide-beta-riboside <=> Nicotinamide. Nicotinamide-beta-riboside + Orthophosphate <=> Nicotinamide + alpha-D-Ribose 1-phosphate (R02294, EC 2.4.2.1). Catalysed by purine-nucleoside phosphorylase: deoD.
  Nicotinamide D-ribonucleotide <=> NAD+. ATP + Nicotinamide D-ribonucleotide <=> Diphosphate + NAD+ (R00137, EC 2.7.7.18). Catalysed by nicotinate-nucleotide adenylyltransferase: nadD.
  Deoxyuridine <=> dUMP. ATP + Deoxyuridine <=> ADP + dUMP (R02099, EC 2.7.1.21). Catalysed by thymidine kinase: tdk.
  Deoxyuridine <=> Uracil. Deoxyuridine + Orthophosphate <=> Uracil + 2-Deoxy-D-ribose 1-phosphate (R02484, EC 2.4.2.1). Catalysed by purine-nucleoside phosphorylase: deoD.
  beta-D-Fructose 6-phosphate <=> alpha-D-Glucose 6-phosphate. alpha-D-Glucose 6-phosphate <=> beta-D-Fructose 6-phosphate (R02740, EC 5.3.1.9). Catalysed by glucose-6-phosphate isomerase: pgi.
  2-Deoxy-D-ribose 5-phosphate <=> D-Glyceraldehyde 3-phosphate. 2-Deoxy-D-ribose 5-phosphate <=> D-Glyceraldehyde 3-phosphate + Acetaldehyde (R01066, EC 4.1.2.4). Catalysed by deoxyribose-phosphate aldolase: deoC (EMELA_v1c01470).
  XTP <=> Xanthosine 5'-phosphate. XTP + H2O <=> Xanthosine 5'-phosphate + Diphosphate (R02720, EC 3.6.1.66). Catalysed by XTP/dITP diphosphohydrolase: rdgB.
  3-Mercaptolactate <=> Mercaptopyruvate. 3-Mercaptolactate + NAD+ <=> Mercaptopyruvate + NADH + H+ (R03104, EC 1.1.1.27). Catalysed by L-lactate dehydrogenase: ldh.
  D-Allose 6-phosphate <=> D-Allulose 6-phosphate (R09030, EC 5.3.1.6). Catalysed by ribose 5-phosphate isomerase B: rpiB.
  L-Selenocysteine <=> L-Alanine + Hydrogen selenide. L-Selenocysteine + Reduced acceptor <=> Hydrogen selenide + L-Alanine + Acceptor (R03599, EC 4.4.1.16). Catalysed by cysteine desulfurase / selenocysteine lyase: sufS (EMELA_v1c02760).
  Glutaminyl-tRNA <=> L-Glutamyl-tRNA(Gln). Glutaminyl-tRNA + L-Glutamate + Orthophosphate + ADP <=> L-Glutamyl-tRNA(Gln) + L-Glutamine + ATP + H2O (R03905, EC 6.3.5.7). Catalysed by aspartyl-tRNA(Asn)/glutamyl-tRNA(Gln) amidotransferase subunit A: gatA (EMELA_v1c01900); aspartyl-tRNA(Asn)/glutamyl-tRNA(Gln) amidotransferase subunit B: gatB (EMELA_v1c01910); aspartyl-tRNA(Asn)/glutamyl-tRNA(Gln) amidotransferase subunit C: gatC (EMELA_v1c01890).
  L-Glutamyl-tRNA(Gln) <=> L-Glutamate. ATP + L-Glutamate + tRNA(Gln) <=> AMP + Diphosphate + L-Glutamyl-tRNA(Gln) (R03651, EC 6.1.1.24). Catalysed by nondiscriminating glutamyl-tRNA synthetase: gltX.
  L-Selenomethionine <=> Selenomethionyl-tRNA(Met). ATP + L-Selenomethionine + tRNA(Met) <=> AMP + Diphosphate + Selenomethionyl-tRNA(Met) (R04773, EC 6.1.1.10). Catalysed by methionyl-tRNA synthetase: metS (EMELA_v1c00510).
  (R)-Lipoate <=> Lipoyl-AMP. ATP + (R)-Lipoate <=> Diphosphate + Lipoyl-AMP (R07770, EC 6.3.1.20). Catalysed by lipoate---protein ligase: lplA.
  (R)-Lipoate <=> Enzyme N6-(lipoyl)lysine. ATP + (R)-Lipoate + [Lipoyl-carrier protein]-L-lysine <=> Protein N6-(lipoyl)lysine + AMP + Diphosphate (R11143, EC 6.3.1.20). Catalysed by lipoate---protein ligase: lplA.
  Acyl-[acyl-carrier protein] <=> Acyl phosphate. Acyl-[acyl-carrier protein] + Orthophosphate <=> Acyl phosphate + Acyl-carrier protein (R12240, EC 2.3.1.274). Catalysed by phosphate acyltransferase: plsX (EMELA_v1c02940).
  (R)-Lipoate <=> Lipoylprotein. ATP + (R)-Lipoate + Glycine cleavage system H <=> Lipoylprotein + AMP + Diphosphate (R12433, EC 6.3.1.20). Catalysed by lipoate---protein ligase: lplA.
  Dihydrolipoate <=> Dihydrolipoyl-AMP. ATP + Dihydrolipoate <=> Dihydrolipoyl-AMP + Diphosphate (R12434). Catalysed by lipoate---protein ligase: lplA.

Other genes on the map
  atpB (EMELA_v1c01330): F-type H+-transporting ATPase subunit a [K02108]
  atpF (EMELA_v1c01350): F-type H+-transporting ATPase subunit b [K02109]
  atpE (EMELA_v1c01340): F-type H+-transporting ATPase subunit c [K02110]
  atpA (EMELA_v1c01370): F-type H+/Na+-transporting ATPase subunit alpha [K02111; EC 7.1.2.2, 7.2.2.1]
  atpD (EMELA_v1c01390): F-type H+/Na+-transporting ATPase subunit beta [K02112; EC 7.1.2.2, 7.2.2.1]
  atpH (EMELA_v1c01360): F-type H+-transporting ATPase subunit delta [K02113]
  atpC (EMELA_v1c01400): F-type H+-transporting ATPase subunit epsilon [K02114]
  atpG (EMELA_v1c01380): F-type H+-transporting ATPase subunit gamma [K02115]

Name of this pathway: Metabolic pathways - Mesoplasma melaleucae
KEGG pathway eml01100
Class: Pathway map

Modules complete in this genome
  Glycolysis, core module involving three-carbon compounds (M00002)
  PRPP biosynthesis, ribose-5P => PRPP (M00005)
  F-type ATPase, prokaryotes and chloroplasts (M00157)
  Phosphate acetyltransferase-acetate kinase pathway, acetyl-CoA => acetate (M00579)
  Pyruvate oxidation, pyruvate => acetyl-CoA (M00307)

Related pathways
  Glycolysis / Gluconeogenesis; Citrate cycle (TCA cycle); Pentose phosphate pathway; Fructose and mannose metabolism; Galactose metabolism; Oxidative phosphorylation; Purine metabolism; Pyrimidine metabolism; Alanine, aspartate and glutamate metabolism; Glycine, serine and threonine metabolism; Cysteine and methionine metabolism; Valine, leucine and isoleucine degradation; Arginine and proline metabolism; Taurine and hypotaurine metabolism; Selenocompound metabolism; Glutathione metabolism; Starch and sucrose metabolism; Amino sugar and nucleotide sugar metabolism; Glycerolipid metabolism; Inositol phosphate metabolism; Glycerophospholipid metabolism; Pyruvate metabolism; Glyoxylate and dicarboxylate metabolism; Propanoate metabolism; One carbon pool by folate; Methane metabolism; Carbon fixation by Calvin cycle; Other carbon fixation pathways; Thiamine metabolism; Riboflavin metabolism; Nicotinate and nicotinamide metabolism; Pantothenate and CoA biosynthesis; Lipoic acid metabolism; Folate biosynthesis
